# Biotin metabolism - Streptococcus salivarius 57.I
KEGG pathway stf00780
Organism: Streptococcus salivarius 57.I (Prokaryotes > Bacteria > Bacilli > Streptococcus)
The steps and any description are KEGG's general ones. This genome's genes are matched to them by orthology.
Class: Metabolism > Metabolism of cofactors and vitamins

Biotin (vitamin H or vitamin B7) is the essential cofactor of biotin-dependent carboxylases, such as pyruvate carboxylase and acetyl-CoA carboxylase. Mammals cannot synthesize biotin, while in bacteria, fungi, and plants it is synthesized from pimelate thioester through different pathways. In E. coli and many organisms, pimelate thioester is derived from malonyl-ACP. The pathway starts with the methylation to malonyl-ACP methyl ester, followed by the fatty acid chain elongation cycle to form pimeloyl-ACP methyl ester, which is then demethylated to form pimeloyl-ACP. Pimeloyl-ACP is converted to biotin through the final four steps in the biotin bicyclic ring assembly, which are conserved among biotin-producing organisms. In B. subtilis, biotin is derived from pimeloyl-ACP formed by oxidative cleavage of long-chain acyl-ACPs. Some bacteria synthesize biotin from pimeloyl-CoA derived from pimelate. Biotin is covalently attached to biotin-dependent carboxylase by biotin protein ligase, also known as holocarboxylase synthase in mammals, to form an active holocarboxylase. After degradation of the biotinylated carboxylase into biocytin, it is further degraded by biotinidase to release free biotin, which is recycled in holocarboxylase synthesis. Biotin is catabolized by beta-oxidation of the valeric acid side chain or oxidation of sulfur in the heterocyclic ring.

## Pimeloyl-ACP biosynthesis, BioC-BioH pathway, malonyl-ACP => pimeloyl-ACP (module M00572, partly present)
1. Malonyl-[acyl-carrier protein] => Malonyl-[acp] methyl ester. Reaction R09543. No gene is listed for this step.
2. Malonyl-[acp] methyl ester => 3-Ketoglutaryl-[acp] methyl ester. Malonyl-[acp] methyl ester + Malonyl-[acyl-carrier protein] <=> 3-Ketoglutaryl-[acp] methyl ester + CO2 + Acyl-carrier protein (R10115, EC 2.3.1.179). Catalysed by 3-oxoacyl-[acyl-carrier-protein] synthase II: fabF (Ssal_01802).
3. 3-Ketoglutaryl-[acp] methyl ester => 3-Hydroxyglutaryl-[acp] methyl ester. 3-Ketoglutaryl-[acp] methyl ester + NADPH + H+ <=> 3-Hydroxyglutaryl-[acp] methyl ester + NADP+ (R10116, EC 1.1.1.100). Catalysed by 3-oxoacyl-[acyl-carrier protein] reductase: fabG (Ssal_01803).
4. 3-Hydroxyglutaryl-[acp] methyl ester => Enoylglutaryl-[acp] methyl ester. 3-Hydroxyglutaryl-[acp] methyl ester <=> Enoylglutaryl-[acp] methyl ester + H2O (R10117, EC 4.2.1.59). Catalysed by 3-hydroxyacyl-[acyl-carrier-protein] dehydratase: fabZ (Ssal_01800).
5. Enoylglutaryl-[acp] methyl ester => Glutaryl-[acp] methyl ester. Reaction R10118. No gene is listed for this step.
6. Glutaryl-[acp] methyl ester => 3-Ketopimeloyl-[acp] methyl ester. Glutaryl-[acp] methyl ester + Malonyl-[acyl-carrier protein] <=> 3-Ketopimeloyl-[acp] methyl ester + CO2 + Acyl-carrier protein (R10119, EC 2.3.1.179). Catalysed by 3-oxoacyl-[acyl-carrier-protein] synthase II: fabF.
7. 3-Ketopimeloyl-[acp] methyl ester => 3-Hydroxypimeloyl-[acp] methyl ester. 3-Ketopimeloyl-[acp] methyl ester + NADPH + H+ <=> 3-Hydroxypimeloyl-[acp] methyl ester + NADP+ (R10120, EC 1.1.1.100). Catalysed by 3-oxoacyl-[acyl-carrier protein] reductase: fabG.
8. 3-Hydroxypimeloyl-[acp] methyl ester => Enoylpimeloyl-[acp] methyl ester. 3-Hydroxypimeloyl-[acp] methyl ester <=> Enoylpimeloyl-[acp] methyl ester + H2O (R10121, EC 4.2.1.59). Catalysed by 3-hydroxyacyl-[acyl-carrier-protein] dehydratase: fabZ.
9. Enoylpimeloyl-[acp] methyl ester => Pimeloyl-[acyl-carrier protein] methyl ester. Reaction R10122. No gene is listed for this step.
10. Pimeloyl-[acyl-carrier protein] methyl ester => Pimeloyl-[acyl-carrier protein]. Reaction R09725. No gene is listed for this step.

## Further reactions
  Biotin => Biotinyl-5'-AMP. ATP + Biotin <=> Diphosphate + Biotinyl-5'-AMP (R01074, EC 6.3.4.15). Catalysed by BirA family transcriptional regulator, biotin operon repressor / biotin---[acetyl-CoA-carboxylase] ligase: birA (Ssal_01240).
  Biotinyl-5'-AMP => Holo-[carboxylase]. Biotinyl-5'-AMP + Apo-[carboxylase] <=> AMP + Holo-[carboxylase] (R05145, EC 6.3.4.15). Catalysed by BirA family transcriptional regulator, biotin operon repressor / biotin---[acetyl-CoA-carboxylase] ligase: birA.
